SRR9205702.asm1 (Gibbons-Lab/2021_microbiome_course_data): Lipids
Organism: an organism or community that the file does not name
5 reactions and 6 genes.
The model file names no subsystems; reactions are grouped by the subsystem or pathway that their identifiers have in BiGG, VMH, KEGG or MetaCyc, so a group may be only a fragment of its pathway.

reaction | equation | compartment | EC | gene rule | PMID
Acetyl CoA C acyltransferase  decanoyl CoA | Acetyl-CoA + Decanoyl CoA <=> 3-Oxododecanoyl-CoA + CoA | cytosol | 2.3.1.16 | - | -
Acyl CoA dehydrogenase  2 methylbutnoyl CoA | 2 2-Methylbutanoyl-CoA + O2 => 2 Trans-2-Methylbut-2-enoyl-CoA + 2 H2O | cytosol | 1.3.99.2 | k141_56_49 | -
Acyl CoA dehydrogenase  decanoyl CoA | Decanoyl CoA + NAD+ <=> Trans-Dec-2-enoyl-CoA + H+ + NADH | cytosol | 1.3.99.3 | k141_56_49 | -
Acyl-CoA dehydrogenase (hexadecanoyl-CoA) | NAD+ + Palmitoyl-CoA (n-C16:0CoA) <=> H+ + Trans-Hexadec-2-enoyl-CoA + NADH | cytosol | - | k141_56_49 | -
B-ketoacyl synthetase (n-C14:0) | Acetyl-CoA + 17 H+ + 6 Malonyl CoA + 12 NADPH => 6 CO2 + 7 CoA + 5 H2O + 12 NADP+ + Tetradecanoate (n-C14:0) | cytosol | 2.3.1.41 | (k141_26_8 and k141_30_83 and k141_47_24 and k141_52_57) or (k141_26_8 and k141_30_83 and k141_47_24 and k141_52_57 and k141_58_165) | -